One subsystem of 702439.159 (emmamglass/PATHGENN), a genome-scale metabolic model of Prevotella nigrescens F0103: 12 reactions and 16 genes.
The model file names no subsystems; reactions are grouped by the subsystem or pathway that their identifiers have in BiGG, VMH, KEGG or MetaCyc, so a group may be only a fragment of its pathway.
Identifiers like mka:MK0192 are KEGG genes, often of other species, which seem to stand in for this genome's matching genes.

1. Magnesium-protoporphyrin IX chelatase, EC 6.6.1.1
   Mg + Protoporphyrin + H2O + ATP <=> Mg-protoporphyrin IX + ADP + Phosphate + 3 H+  (cytosol)
   Genes: mka:MK0192 or nbg:DV706_12170 or paut:Pdca_14000

2. Anaerobic Cobalt Chelatase, EC 4.99.1.3
   Co2+ + Sirohydrochlorin <=> Cobalt-precorrin 2 + 2 H+  (cytosol)
   Genes: kal:KALB_1452

3. S-Adenosyl-L-Methionine:Cobalt-Precorrin-5B (C1)-Methyltransferase, EC 2.1.1.195
   Cobalt-precorrin 5B + S-Adenosyl-L-methionine <=> Cobalt-precorrin 6 + S-Adenosyl-homocysteine + H+  (cytosol)
   Genes: fpra:CG447_11805 or pth:PTH_0951

4. S-Adenosyl-L-methionine:precorrin-3B C17-methyltransferase, EC 2.1.1.131
   Precorrin 3B + S-Adenosyl-L-methionine <=> Precorrin 4 + S-Adenosyl-homocysteine + 2 H+  (cytosol)
   Genes: ful:C4N20_15045

5. precorrin-3B C17-methyltransferase, EC 2.1.1.131
   Cobalt-precorrin 3 + S-Adenosyl-L-methionine <=> Cobalt-precorrin 4 + S-Adenosyl-homocysteine + H+  (cytosol)
   Genes: ful:C4N20_15045

6. Coproporphyrinogen-Iii:S-Adenosyl-L-Methionine Oxidoreductase(Decarboxylating), EC 1.3.98.3, 1.3.99.22
   CoproporphyrinogenIII + 2 S-Adenosyl-L-methionine <=> ProtoporphyrinogenIX + 2 CO2 + 2 L-Methionine + 2 5'-Deoxyadenosine  (cytosol)
   Genes: vrm:44547418_00894 or asac:ATHSA_1782 or dys:G7050_03970

7. Hydroxymethylbilane hydro-lyase(cyclizing), EC 4.2.1.75
   Hydroxymethylbilane <=> UroporphyrinogenIII + H2O  (cytosol)
   Genes: pit:PIN17_A0650 or ial:IALB_0540

8. L-threonine-O-3-phosphate carboxy-lyase, EC 4.1.1.81
   L-Threonine phosphate + H+ => (R)-1-Aminopropan-2-yl phosphate + CO2  (cytosol)
   Genes: lut:Lupro_03140

9. ATP:cobinamide Cobeta-adenosyltransferase, EC 2.5.1.17
   Cobinamide + ATP <=> Adenosyl cobinamide + Triphosphate  (cytosol)
   Genes: pit:PIN17_A0854 or btho:Btheta7330_04032

10. ATP:cob(I)yrinic acid-a,c-diamide Cobeta-adenosyltransferase, EC 2.5.1.17
   Cob(I)yrinate diamide + ATP <=> Adenosyl cobyrinate diamide + Triphosphate  (cytosol)
   Genes: pit:PIN17_A0854 or btho:Btheta7330_04032

11. Atp:Cob(I)Alamin Co-Beta-Adenosyltransferase, EC 2.5.1.17
   Cbl + ATP <=> Calomide + Triphosphate  (cytosol)
   Genes: pit:PIN17_A0854 or btho:Btheta7330_04032

12. Hydrogenobyrinic-Acid-A,C-Diamide:Cobalt Cobalt-Ligase (Adp-Forming), EC 6.6.1.2
   Hydrogenobyrinate diamide + H2O + ATP + Co2+ <=> Cob(II)yrinate diamide + ADP + Phosphate + 5 H+  (cytosol)
   Genes: pit:PIN17_0010

Genes: mka:MK0192, nbg:DV706_12170, paut:Pdca_14000, kal:KALB_1452, fpra:CG447_11805, pth:PTH_0951, vrm:44547418_00894, asac:ATHSA_1782, dys:G7050_03970, pit:PIN17_A0650, ial:IALB_0540, ful:C4N20_15045, lut:Lupro_03140, pit:PIN17_A0854, btho:Btheta7330_04032, pit:PIN17_0010

Subsystem: Porphyrin and chlorophyll metabolism